Lactobacillus parabrevis ATCC 53295 (Tjmoutinho/Lactobacillus): genome-scale metabolic model of Levilactobacillus parabrevis ATCC 53295
File 1267003.3.xml in the GitHub repository Tjmoutinho/Lactobacillus.

The model has 1000 reactions, 1055 metabolites and 487 genes. Metabolites by compartment: cytosol 958, extracellular 97.
The model file names no subsystems; reactions are grouped by the subsystem or pathway that their identifiers have in BiGG, VMH, KEGG or MetaCyc, so a group may be only a fragment of its pathway.

Subsystems (reactions, genes):
- Reactions with no subsystem: 303, 194
- Transport: 103, 86
- Exchange and demand reactions: 98, 0
- Purine metabolism: 56, 37
- Pyrimidine metabolism: 42, 31
- Glycolysis / Gluconeogenesis: 18, 26
- Porphyrin and chlorophyll metabolism: 18, 4
- Pentose and glucuronate interconversions: 15, 23
- Amino sugar and nucleotide sugar metabolism: 15, 15
- Pentose phosphate pathway: 15, 22
- Fatty acid elongation: 13, 2
- Pantothenate and CoA biosynthesis: 11, 6
- Glycine, serine and threonine metabolism: 11, 10
- Nicotinate and nicotinamide metabolism: 11, 12
- Starch and sucrose metabolism: 9, 16
- Alanine, aspartate and glutamate metabolism: 9, 8
- Galactose metabolism: 9, 7
- Terpenoid backbone biosynthesis: 9, 10
- Glycerophospholipid metabolism: 9, 10
- Pyruvate metabolism: 9, 12
- Primary bile acid biosynthesis: 8, 3
- Arginine and proline metabolism: 8, 6
- One carbon pool by folate: 8, 5
- Peptidoglycan biosynthesis: 7, 5
- Thiamine metabolism: 7, 8
- Ubiquinone and other terpenoid-quinone biosynthesis: 7, 1
- Anthocyanin biosynthesis: 6, 1
- Glyoxylate and dicarboxylate metabolism: 6, 5
- Propanoate metabolism: 6, 7
- Glutathione metabolism: 5, 6
- Cysteine and methionine metabolism: 5, 6
- Vitamin B6 metabolism: 5, 2
- Fructose and mannose metabolism: 5, 7
- Glycerolipid metabolism: 4, 8
- Atrazine degradation: 4, 3
- Valine, leucine and isoleucine degradation: 4, 2
- Retinol metabolism: 4, 5
- Histidine metabolism: 4, 4
- Benzoate degradation: 3, 4
- alpha-Linolenic acid metabolism: 3, 1
- Taurine and hypotaurine metabolism: 3, 4
- Fatty Acid Degradation: 3, 6
- Lysine biosynthesis: 3, 0
- Streptomycin biosynthesis: 3, 4
- Drug metabolism - cytochrome P450: 3, 4
- D-Glutamine and D-glutamate metabolism: 3, 2
- Methane metabolism: 2, 3
- beta-Alanine metabolism: 2, 2
- Inositol phosphate metabolism: 2, 1
- Phenylalanine metabolism: 2, 2
- Steroid biosynthesis: 2, 1
- Sphingolipid metabolism: 2, 3
- Riboflavin metabolism: 2, 1
- Arachidonic acid metabolism: 2, 1
- Ether lipid metabolism: 2, 1
- Lysine degradation: 2, 1
- Chloroalkane and chloroalkene degradation: 2, 4
- sophoraflavanone G biosynthesis: 2, 2
- Naphthalene degradation: 2, 4
- Geraniol degradation: 2, 2
- Carbon fixation in photosynthetic organisms: 2, 3
- D-Alanine metabolism: 2, 2
- Carotenoid biosynthesis: 2, 2
- Tyrosine metabolism: 2, 6
- Folate biosynthesis: 2, 1
- Fatty acid biosynthesis: 2, 0
- superpathway of chorismate metabolism: 2, 0
- Biosynthesis of siderophore group nonribosomal peptides: 1, 2
- S-adenosyl-L-methionine cycle I: 1, 1
- superpathway of (Kdo)2-lipid A biosynthesis: 1, 1
- (aminomethyl)phosphonate degradation: 1, 1
- Phosphonate and phosphinate metabolism: 1, 1
- 2-deoxy-D-glucose 6-phosphate degradation: 1, 1
- pyruvate fermentation to opines: 1, 1
- L-proline biosynthesis II (from arginine): 1, 3
- poly(ribitol phosphate) wall teichoic acid biosynthesis I (B. subtilis): 1, 2
- fructan biosynthesis: 1, 1
- glycerol degradation I: 1, 2
- citrate lyase activation: 1, 1
- Clavulanic acid biosynthesis: 1, 2
- acetyl-CoA fermentation to butanoate II: 1, 1
- Synthesis and degradation of ketone bodies: 1, 1
- Phenylalanine, tyrosine and tryptophan biosynthesis: 1, 1
- 1,3-propanediol biosynthesis (engineered): 1, 1
- Lipoic acid metabolism: 1, 2
- succinoglycan biosynthesis: 1, 1
- Selenocompound metabolism: 1, 2
- Flavone and flavonol biosynthesis: 1, 1
- Butanoate metabolism: 1, 1
- rubber biosynthesis: 1, 1
- Nitrogen metabolism: 1, 1
- heterolactic fermentation: 1, 2
- ATP biosynthesis: 1, 5
- Citrate cycle (TCA cycle): 1, 1
- Lipopolysaccharide biosynthesis: 1, 1
- superpathway of methylglyoxal degradation: 1, 2
- aerobic respiration I (cytochrome c): 1, 1
- dibenzothiophene desulfurization: 1, 1
- Toluene degradation: 1, 1
- Cyanoamino acid metabolism: 1, 1
- ophiobolin F biosynthesis: 1, 1
- Metabolism of xenobiotics by cytochrome P450: 1, 4
- Ascorbate and aldarate metabolism: 1, 1
- Glycosphingolipid biosynthesis - ganglio series: 1, 1
- Drug metabolism - other enzymes: 1, 1
- C5-Branched dibasic acid metabolism: 1, 1
- sedoheptulose bisphosphate bypass: 1, 2
- pentose phosphate pathway (oxidative branch) I: 1, 1
- superpathway of pentose and pentitol degradation: 1, 1
- L-leucine degradation I: 1, 0
- L-isoleucine degradation I: 1, 0
- glycine betaine biosynthesis IV (from glycine): 1, 0
- Sulfur metabolism: 1, 0
- enterobacterial common antigen biosynthesis: 1, 0
- Valine, leucine and isoleucine biosynthesis: 1, 0

Biomass reaction GramPositiveBiomass auto biomass: 41.2914 ATP + 0.00793966 NAD + 0.00793966 NADP + 0.00793966 CoA + 0.00793966 FAD + 0.00793966 Pyridoxal phosphate + 0.00793966 S-Adenosyl-L-methionine + 0.261005 L-Glutamate + 0.00793966 Heme + 0.00793966 Mn2+ + 0.409331 Glycine + 0.00793966 Zn2+ + 0.267561 L-Alanine + 0.0424026 GTP + 0.323695 L-Lysine + 0.148326 L-Aspartate + 0.00793966 GSH + 0.00793966 Sulfate + 0.193398 L-Arginine + 0.0261242 CTP + 0.261005 L-Glutamine + 0.216753 L-Serine + 0.00793966 TPP + 0.00793966 Cu2+ + 0.113498 L-Methionine + 0.0282247 UTP + 0.00793966 Ca2+ + 0.0544956 L-Tryptophan + 0.176189 L-Phenylalanine + 41.257 H+ + 0.11104 L-Tyrosine + 0.056954 L-Cysteine + 0.00793966 Tetrahydrofolate + 0.00793966 Cl- + 0.34746 L-Leucine + 0.0137056 dATP + 0.00793966 Putrescine + 0.0819482 L-Histidine + 0.161028 L-Proline + 0.148326 L-Asparagine + 0.00793966 Co2+ + 0.307716 L-Valine + 0.186842 L-Threonine + 0.00793966 Calomide + 0.00793966 10-Formyltetrahydrofolate + 0.00793966 K+ + 0.00793966 Riboflavin + 0.0131681 dGTP + 0.00793966 Mg + 0.00793966 Spermidine + 0.270429 L-Isoleucine + 0.00793966 5-Methyltetrahydrofolate + 0.0131681 dCTP + 0.0137056 TTP + 0.00793966 Siroheme + 0.00180606 Bactoprenyl diphosphate + 0.00793966 Fe2+ + 0.00793966 fe3 + 0.00180606 tcam + 0.00793966 ACP + 0.00793966 2-Demethylmenaquinone 8 + 0.00793966 Menaquinone 8 + 0.00858713 phosphatidylethanolamine dioctadecanoyl + 0.00858713 Phosphatidylglycerol dioctadecanoyl + 0.00793966 Ubiquinone-8 + 0.00180606 Peptidoglycan polymer (n subunits) + 0.00180606 glycerol teichoic acid (n=45), linked, unsubstituted + 0.00180606 glycerol teichoic acid (n=45), linked, D-ala substituted + 0.00180606 glycerol teichoic acid (n=45), linked, glucose substituted + 0.00858713 Diisoheptadecanoylphosphatidylethanolamine + 0.00858713 Dianteisoheptadecanoylphosphatidylethanolamine + 0.00858713 Diisoheptadecanoylphosphatidylglycerol + 0.00858713 Dianteisoheptadecanoylphosphatidylglycerol + 0.00180606 Stearoyllipoteichoic acid (n=24), linked, unsubstituted + 0.00180606 Isoheptadecanoyllipoteichoic acid (n=24), linked, unsubstituted + 0.00180606 Anteisoheptadecanoyllipoteichoic acid (n=24), linked, unsubstituted + 0.00180606 Stearoyllipoteichoic acid (n=24), linked, glucose substituted + 0.00180606 Isoheptadecanoyllipoteichoic acid (n=24), linked, glucose substituted + 0.00180606 Anteisoheptadecanoyllipoteichoic acid (n=24), linked, glucose substituted + 0.00180606 Stearoyllipoteichoic acid (n=24), linked, N-acetyl-D-glucosamine + 0.00180606 Isoheptadecanoyllipoteichoic acid (n=24), linked, N-acetyl-D-glucosamine + 0.00180606 Anteisoheptadecanoyllipoteichoic acid (n=24), linked, N-acetyl-D-glucosamine + 0.00180606 Stearoyllipoteichoic acid (n=24), linked, D-alanine substituted + 0.00180606 Isoheptadecanoyllipoteichoic acid (n=24), linked, D-alanine substituted + 0.00180606 Anteisoheptadecanoyllipoteichoic acid (n=24), linked, D-alanine substituted + 0.00858713 Stearoylcardiolipin (B. subtilis) + 0.00858713 Isoheptadecanoylcardiolipin (B. subtilis) + 0.00858713 Anteisoheptadecanoylcardiolipin (B. subtilis) + Protein biosynthesis + DNA replication + RNA transcription => 45.354 H2O + 41.257 ADP + 41.2491 Phosphate + 0.184894 PPi + 0.00793966 Dimethylbenzimidazole + 0.00793966 Cobinamide + Biomass + 0.00793966 apo-ACP + 0.00722423 Peptidoglycan polymer (n-1 subunits)